Arginine and proline metabolism in Gemella morbillorum
Subsystem of 29391.22 (emmamglass/PATHGENN), a genome-scale metabolic model of Gemella morbillorum. It holds 17 reactions and 22 genes.
The model file names no subsystems; reactions are grouped by the subsystem or pathway that their identifiers have in BiGG, VMH, KEGG or MetaCyc, so a group may be only a fragment of its pathway.
Identifiers like lagg:B0E33_10030 are KEGG genes, often of other species, which seem to stand in for this genome's matching genes.

- 4-Guanidinobutanamide + H2O → 4-Guanidinobutanoate + NH3 in the cytosol. 4-Guanidinobutanamide amidohydrolase (EC 3.5.1.4), encoded by lagg:B0E33_10030 or vei:Veis_0353 or gmo:NCTC11323_00329 or fbt:D770_25305.
- (R)-Lipoic acid + 5-Aminopentanoate ⇌ D-Proline + Dihydrolipoate in the cytosol. 5-Aminopentanoate:lipoate oxidoreductase (cyclizing) (EC 1.21.4.1), encoded by gsa:FOC50_03415 or gmo:NCTC11323_00111 or ccha:ELD05_12230.
- trans-4-Hydroxy-L-proline + NAD ⇌ 3-Hydroxy-L-1-pyrroline-5-carboxylate + NADH + 2 H+ in the cytosol. HPROa (EC 1.5.1.2), encoded by fpla:A4U99_07255 or gmo:NCTC11323_00069.
- NADP + trans-4-Hydroxy-L-proline ⇌ NADPH + 2 H+ + 3-Hydroxy-L-1-pyrroline-5-carboxylate in the cytosol. L-hydroxyproline dehydrogenase (NADP) (EC 1.5.1.2), encoded by fpla:A4U99_07255 or gmo:NCTC11323_00069.
- Allophanate + H2O + 3 H+ → 2 CO2 + 2 NH3 in the cytosol. Urea-1-carboxylate amidohydrolase (EC 3.5.1.54), encoded by ndp:E2C04_14660.
- (2S,4R)-2-amino-4-hydroxypentanedioate + 2-Oxoglutarate ⇌ (2R)-2-hydroxy-4-oxopentanedioate + L-Glutamate in the cytosol. L-erythro-4-Hydroxyglutamate:2-oxoglutarate aminotransferase (EC 2.6.1.1, 2.6.1.23), encoded by gmo:NCTC11323_00845.
- Acetyl-CoA + L-Glutamate → N-Acetyl-L-glutamate + CoA + H+ in the cytosol. Amino-Acid N-Acetyltransferase (EC 2.3.1.1), encoded by lbn:LBUCD034_1232.
- N4-Acetylaminobutanal + H2O + NAD ⇌ 4-Acetamidobutanoate + NADH + 2 H+ in the cytosol. N4-Acetylaminobutanal:NAD+ oxidoreductase (EC 1.2.1.3), encoded by gmo:NCTC11323_00755.
- 4-Aminobutanal + H2O + NADP ⇌ GABA + NADPH + 2 H+ in the cytosol. 4-Aminobutyraldehyde:NAD+ oxidoreductase (EC 1.2.1.3), encoded by gmo:NCTC11323_00755.
- H2O + NAD + 4-Aminobutanal ⇌ NADH + 2 H+ + GABA in the cytosol. 1-pyrroline dehydrogenase (EC 1.2.1.-, 1.2.1.19, 1.2.1.3), encoded by gmo:NCTC11323_00755.
- Ornithine + H+ → CO2 + Putrescine in the cytosol. Ornithine Decarboxylase (EC 4.1.1.17), encoded by nsh:GXM_10276.
- Putrescine + Acetyl-CoA → N-Acetylputrescine + CoA + H+ in the cytosol. Acetyl-Coa:Putrescine N-Acetyltransferase (EC 2.3.1.57), encoded by bko:CKF48_12830 or palh:B1H58_12055 or ptt:VY86_15360 or xpo:XPG1_1961 or tpk:JO40_09430.
- gamma-L-Glutamylputrescine + H2O + O2 → gamma-glutamyl-gamma-butyraldehyde + NH3 + H2O2 in the cytosol. rxn05124 (EC 1.4.3.-, 1.4.3.M3), encoded by bac:BamMC406_5161.
- Ornithine → L-Proline + NH3 in the cytosol. L-Ornithine Ammonia-Lyase (Cyclizing; L-Proline-Forming) (EC 4.3.1.12), encoded by gmo:NCTC11323_00989.
- L-Proline + NADP ⇌ 1-Pyrroline-5-carboxylate + NADPH + 2 H+ in the cytosol. 1-pyrroline-5-carboxylate reductase (EC 1.5.1.2), encoded by fpla:A4U99_07255 or gmo:NCTC11323_00069.
- NAD + L-Proline ⇌ NADH + 2 H+ + 1-Pyrroline-5-carboxylate in the cytosol. 1-pyrroline-5-carboxylate reductase (EC 1.5.1.2), encoded by fpla:A4U99_07255 or gmo:NCTC11323_00069.
- L-Proline → D-Proline in the cytosol. Proline Racemase (EC 5.1.1.4), encoded by gmo:NCTC11323_00117.